Path2Models BMID000000140950: Glycine, serine and threonine metabolism
Organism: Blastococcus saxobsidens (strain DD2)
30 reactions and 34 genes.
The model assigns no subsystems; reactions are grouped by the KEGG pathway of their KEGG reaction, so a group may be only a fragment of its pathway. Arrows are two-way because the pipeline did not curate directions.

reaction | equation | compartment | EC | gene rule | PMID
L-serine hydro-lyase (adding homocysteine; L-cystathionine-forming) | H2O + L-cystathionine dizwitterion ⇌ homocysteine zwitterion + L-serine | intracellular | 4.2.1.22 | BLASA_4025 | -
Trimethylaminoacetate:L-homosysteine S-methyltransferase | homocysteine zwitterion + betaine ⇌ N,N-dimethylglycine zwitterion + L-methionine zwitterion | intracellular | 2.1.1.5 | BLASA_2413 or BLASA_2610 or BLASA_2688 or BLASA_4770 | -
L-Serine:glyoxylate aminotransferase | L-serine + glyoxylate ⇌ glycine + 3-hydroxypyruvate | intracellular | 2.6.1.45 | BLASA_2336 or BLASA_3927 | -
L-Allothreonine acetaldehyde-lyase | glycine + acetaldehyde ⇌ L-allothreonine zwitterion | intracellular | 4.1.2.48, 4.1.2.49, 4.1.2.5 | BLASA_2143 | -
5,10-Methylenetetrahydrofolate:glycine hydroxymethyltransferase | (6R)-5,10-methylenetetrahydrofolate + H2O + glycine ⇌ L-serine + (6S)-5,6,7,8-tetrahydrofolate | intracellular | 2.1.2.1 | BLASA_3927 or BLASA_2092 | -
L-Serine:pyruvate aminotransferase | pyruvate + L-serine ⇌ L-alanine zwitterion + 3-hydroxypyruvate | intracellular | 2.6.1.51 | BLASA_2336 | -
O-phospho-L-serine phosphohydrolase | H2O + O-phospho-L-serine ⇌ L-serine + phosphate | intracellular | 3.1.3.2, 3.1.3.26, 3.1.3.3, 3.1.3.8 | BLASA_1160 | -
L-serine ammonia-lyase | NH4(+) + pyruvate ⇌ L-serine | intracellular | 4.2.1.13, 4.3.1.15, 4.3.1.17, 4.3.1.19 | BLASA_0797 or BLASA_3411 | -
CDP-diacylglycerol:L-serine 3-phosphatidyltransferase | H(+) + CMP + 3-sn-phosphatidyl-L-serine ⇌ a CDP-diacylglycerol + L-serine | intracellular | 2.7.8.8 | BLASA_3994 | -
L-serine hydro-lyase [adding 1-C-(indol-3-yl)glycerol 3-phosphate; L-tryptophan and glyceraldehyde-3-phosphate-forming] | H2O + D-glyceraldehyde 3-phosphate + L-tryptophan zwitterion ⇌ L-serine + (1S,2R)-1-C-(indol-3-yl)glycerol 3-phosphate(2-) | intracellular | 4.2.1.20 | BLASA_2279 or BLASA_2280 | -
L-serine hydro-lyase (adding hydrogen sulfide, L-cysteine-forming) | H2O + L-cysteine zwitterion ⇌ H(+) + L-serine + hydrogen sulfide | intracellular | 4.2.1.22, 4.4.1.1 | BLASA_4025 | -
S-aminomethyldihydrolipoylprotein:(6S)-tetrahydrofolate aminomethyltransferase (ammonia-forming) | NH4(+) + dihydrolipoylprotein + (6R)-5,10-methylenetetrahydrofolate ⇌ (6S)-5,6,7,8-tetrahydrofolate + S(8)-aminomethyldihydrolipoylprotein | intracellular | 2.1.2.10 | BLASA_2092 or BLASA_3927 | -
glycine:lipoylprotein oxidoreductase (decarboxylating and acceptor-aminomethylating) | CO(2) + S(8)-aminomethyldihydrolipoylprotein ⇌ glycine + lipoylprotein | intracellular | 1.4.4.2 | BLASA_2624 | -
L-threonine acetaldehyde-lyase (glycine-forming) | glycine + acetaldehyde ⇌ L-threonine zwitterion | intracellular | 4.1.2.48, 4.1.2.5 | BLASA_2143 | -
L-threonine ammonia-lyase (2-oxobutanoate-forming) | NH4(+) + 2-oxobutanoate ⇌ L-threonine zwitterion | intracellular | 4.3.1.19 | BLASA_0797 or BLASA_3411 | -
O-phospho-L-homoserine phosphate-lyase (adding water;L-threonine-forming) | O-phosphonato-L-homoserine(2-) + H2O ⇌ L-threonine zwitterion + phosphate | intracellular | 4.2.3.1, 4.2.99.2 | BLASA_0622 or BLASA_3935 | -
Glycine:2-oxoglutarate aminotransferase | 2-oxoglutarate + glycine ⇌ glyoxylate + L-glutamate | intracellular | 2.6.1.4, 2.6.1.44 | BLASA_2336 | -
3-Phosphoserine:2-oxoglutarate aminotransferase | 2-oxoglutarate + O-phospho-L-serine ⇌ 3-phospho-hydroxypyruvate + L-glutamate | intracellular | 2.6.1.52 | BLASA_0670 | -
3-Phospho-D-glycerate:NAD+ 2-oxidoreductase | H(+) + NADH(2-) + 3-phospho-hydroxypyruvate ⇌ 3-phospho-D-glycerate + NAD(+) | intracellular | 1.1.1.95 | BLASA_2804 or BLASA_3845 | -
2-Phospho-D-glycerate 2,3-phosphomutase | 3-phospho-D-glycerate ⇌ 2-phospho-D-glycerate | intracellular | 5.4.2.1, 5.4.2.4 | BLASA_1183 or BLASA_1566 or BLASA_1993 or BLASA_4502 | -
ATP:(R)-glycerate 3-phosphotransferase | H(+) + 3-phospho-D-glycerate + ADP ⇌ D-glycerate + ATP | intracellular | 2.7.1.31 | BLASA_0124 | -
L-Homoserine:NAD+ oxidoreductase | H(+) + NADH(2-) + L-aspartate 4-semialdehyde ⇌ L-homoserine zwitterion + NAD(+) | intracellular | 1.1.1.3 | BLASA_3936 | -
ATP:L-homoserine O-phosphotransferase | H(+) + O-phosphonato-L-homoserine(2-) + ADP ⇌ ATP + L-homoserine zwitterion | intracellular | 2.7.1.39 | BLASA_3934 | -
L-homoserine:NADP+ oxidoreductase | H(+) + L-aspartate 4-semialdehyde + NADPH ⇌ L-homoserine zwitterion + NADP(+) | intracellular | 1.1.1.3 | BLASA_3936 | -
L-Aspartate-4-semialdehyde:NADP+ oxidoreductase (phosphorylating) | H(+) + 4-phosphonato-L-aspartic acid(2-) + NADPH ⇌ L-aspartate 4-semialdehyde + NADP(+) + phosphate | intracellular | 1.2.1.11 | BLASA_0505 | -
dihydrolipoylprotein:NAD+ oxidoreductase | H(+) + NADH(2-) + lipoylprotein ⇌ dihydrolipoylprotein + NAD(+) | intracellular | 1.8.1.4 | BLASA_1301 or BLASA_2089 or BLASA_4164 | -
Glycine:ferricytochrome-c oxidoreductase (deaminating) | H2O + 2 ferricytochrome c + glycine ⇌ 2 H(+) + NH4(+) + 2 ferrocytochrome c + glyoxylate | intracellular | 1.4.2.1 | BLASA_2336 | -
glycine:oxygen oxidoreductase (deaminating) | H2O + glycine + dioxygen ⇌ NH4(+) + hydrogen peroxide + glyoxylate | intracellular | 1.4.3.19, 1.4.3.3 | BLASA_2336 | -
aminoacetone:oxygen oxidoreductase(deaminating) | NH4(+) + hydrogen peroxide + methylglyoxal ⇌ ammonioacetone + H2O + dioxygen | intracellular | 1.4.3.21, 1.4.3.4 | BLASA_3513 | -
ATP:L-aspartate 4-phosphotransferase | ATP + L-aspartate(1-) ⇌ 4-phosphonato-L-aspartic acid(2-) + ADP | intracellular | 2.7.2.4 | BLASA_0504 | -